One subsystem of AGORA2 Staphylococcus aureus M1275, a genome-scale metabolic model of Staphylococcus aureus M1275, version 2.01: 21 reactions and 21 genes.

reaction | equation | compartment | EC | gene rule | PMID
aconitase (half-reaction A, Citrate hydro-lyase) | Citrate <=> cis-Aconitate + H2O | cytosol | 4.2.1.3 | unknown gene and WWI_RS10640 | -
aconitase (half-reaction B, Isocitrate hydro-lyase) | cis-Aconitate + H2O <=> Isocitrate | cytosol | 4.2.1.3 | WWI_RS10640 and unknown gene | -
isocitrate dehydrogenase NAD irreversible | Isocitrate + NAD+ => 2-Oxoglutarate + CO2 + NADH | cytosol | - | - | -
2-oxoglutarate synthase (rev) | CO2 + Reduced ferredoxin + Succinyl-CoA <=> 2-Oxoglutarate + CoA + Oxidized ferredoxin + H+ | cytosol | 1.2.7.3 | WWI_RS10330 or WWI_RS10335 | -
2-oxoglutarate dehydrogenase | 2-Oxoglutarate + H+ + Thiamine diphosphate => 3-Carboxy-1-hydroxypropyl-ThPP + CO2 | cytosol | 1.2.4.2 | 1169272.3.1361_12.peg or 1169272.3.1362_11.peg | -
3-Carboxy-1-hydroxypropyl-ThPP:lipoamide | 3-Carboxy-1-hydroxypropyl-ThPP + lipoamide <=> S-Succinyldihydrolipoamide + Thiamine diphosphate | cytosol | 1.2.4.2 | 1169272.3.1361_12.peg or 1169272.3.1362_11.peg | -
Isocitrate Dehydrogenase (NADP) | Isocitrate + NADP+ => 2-Oxoglutarate + CO2 + NADPH | cytosol | 1.1.1.42 | 1169272.3.1645_7.peg | -
Oxaloacetate synthase, reversible | Citrate + CoA + H+ <=> Acetyl-CoA + H2O + Oxaloacetate | cytosol | 2.3.3.1, 2.3.3.3, 4.1.3.7 | 1169272.3.1646.peg | -
Malate Dehydrogenase | L-malate + NAD+ <=> H+ + NADH + Oxaloacetate | cytosol | 1.1.1.299, 1.1.1.37 | 1169272.3.185_38.peg | -
phosphoenolpyruvate carboxykinase | ATP + Oxaloacetate => ADP + CO2 + Phosphoenolpyruvate | cytosol | 4.1.1.49 | 1169272.3.1736_20.peg | -
succinate dehyrdogenase | FADH2 + Ubiquinone-8 <=> FAD + Ubiquinol-8 | cytosol | 1.3.99.1 | (WWI_RS09620 and WWI_RS09625) or WWI_RS09615 | -
fumarate reductase | Fumarate + Ubiquinol-8 => Ubiquinone-8 + Succinate | cytosol | 1.3.99.1 | - | -
succinate dehydrogenase | FAD + Succinate <=> FADH2 + Fumarate | cytosol | 1.3.5.2 | WWI_RS09615 and WWI_RS09620 and WWI_RS09625 | -
Fumarase | Fumarate + H2O <=> L-malate | cytosol | 4.2.1.2 | 1169272.3.1797_36.peg | -
(S)-Malate:FAD oxidoreductase, irreversible | FAD + L-malate => FADH2 + Oxaloacetate | cytosol | - | WWI_RS15670 or WWI_RS16865 | -
Malate dehydrogenase (ubiquinone 8 as acceptor) | L-malate + Ubiquinone-8 => Oxaloacetate + Ubiquinol-8 | cytosol | 1.1.5.4 | 1169272.3.2292_40.peg | -
Malate dehydrogenase (menaquinone 8 as acceptor) | L-malate + Menaquinone 8 => Menaquinol 8 + Oxaloacetate | cytosol | 1.1.5.4 | 1169272.3.2292_40.peg | -
succinate dehydrogenase (irreversible) | Ubiquinone-8 + Succinate => Fumarate + Ubiquinol-8 | cytosol | 1.3.5.2 | 1169272.3.1091_32.peg or 1169272.3.1092_27.peg or 1169272.3.1093_28.peg | -
succinate dehydrogenase (irreversible) (menaquinone8) | Menaquinone 8 + Succinate => Fumarate + Menaquinol 8 | cytosol | - | 1169272.3.1091_32.peg or 1169272.3.1092_27.peg or 1169272.3.1093_28.peg | -
succinyl-CoA synthetase (ADP-forming) | ATP + CoA + Succinate <=> ADP + phosphate + Succinyl-CoA | cytosol | 6.2.1.5 | 1169272.3.1192_21.peg or 1169272.3.1193_20.peg | -
succinyl-CoA:enzyme N6-(dihydrolipoyl)lysine S-succinyltransferase, irreversible | dihydrolipoamide + Succinyl-CoA => S-Succinyldihydrolipoamide + CoA | cytosol | - | 1169272.3.1361_12.peg or 1169272.3.1362_11.peg | -

Genes: 1169272.3.1361_12.peg, 1169272.3.1362_11.peg, WWI_RS10640, 1169272.3.1797_36.peg, 1169272.3.1645_7.peg, WWI_RS15670, WWI_RS16865, 1169272.3.185_38.peg, 1169272.3.2292_40.peg, 1169272.3.1646.peg, WWI_RS10330, WWI_RS10335, 1169272.3.1736_20.peg, WWI_RS09615, WWI_RS09620, WWI_RS09625, 1169272.3.1091_32.peg, 1169272.3.1092_27.peg, 1169272.3.1093_28.peg, 1169272.3.1192_21.peg, 1169272.3.1193_20.peg

Subsystem: Citric acid cycle